One subsystem of KBase model GCF_000009845.1, a genome-scale metabolic model of Onion yellows phytoplasma OY-M: 4 reactions.
The model file names no subsystems; reactions are grouped by the subsystem or pathway that their identifiers have in BiGG, VMH, KEGG or MetaCyc, so a group may be only a fragment of its pathway.

- Pyruvate + H+ + Fumarate → H2O + 3-Fumarylpyruvate in the cytosol. 3-fumarylpyruvate fumarylhydrolase (EC 3.7.1.-, 3.7.1.20, 3.7.1.5), no gene assigned. KEGG R01085.
- 3-Fumarylpyruvate → Maleylpyruvate in the cytosol. 3-Maleylpyruvate cis-trans-isomerase (EC 5.2.1.2, 5.2.1.4), no gene assigned. KEGG R03868.
- H+ + Maleylpyruvate → O2 + Gentisate in the cytosol. Gentisate:oxygen 1,2-oxidoreductase (decyclizing) (EC 1.13.11.4), no gene assigned. KEGG R02656.
- NH3 + 4-Coumarate → L-Tyrosine in the cytosol. L-tyrosine ammonia-lyase (trans-p-hydroxycinnamate-forming) (EC 4.3.1.23, 4.3.1.25), no gene assigned. KEGG R00737.

Subsystem: Tyrosine metabolism